Cardiolipin Biosynthesis CL(i-14:0/20:0/21:0/a-21:0) (PW248032)

Organism: Homo sapiens
Category: Metabolic

Description
Cardiolipin (CL) is an important component of the inner mitochondrial membrane where it constitutes about 20% of the total lipid composition. It is essential for the optimal function of numerous enzymes that are involved in mitochondrial energy metabolism (Wikipedia). Cardiolipin biosynthesis occurs mainly in the mitochondria, but there also exists an alternative synthesis route for CDP-diacylglycerol that takes place in the endoplasmic reticulum. This second route may supplement this pathway. All membrane-localized enzymes are coloured dark green in the image. First, dihydroxyacetone phosphate (or glycerone phosphate) from glycolysis is used by the cytosolic enzyme glycerol-3-phosphate dehydrogenase [NAD(+)] to synthesize sn-glycerol 3-phosphate. Second, the mitochondrial outer membrane enzyme glycerol-3-phosphate acyltransferase esterifies an acyl-group to the sn-1 position of sn-glycerol 3-phosphate to form 1-acyl-sn-glycerol 3-phosphate (lysophosphatidic acid or LPA). Third, the enzyme 1-acyl-sn-glycerol-3-phosphate acyltransferase converts LPA into phosphatidic acid (PA or 1,2-diacyl-sn-glycerol 3-phosphate) by esterifying an acyl-group to the sn-2 position of the glycerol backbone. PA is then transferred to the inner mitochondrial membrane to continue cardiolipin synthesis. Fourth, magnesium-dependent phosphatidate cytidylyltransferase catalyzes the conversion of PA into CDP-diacylglycerol. Fifth, CDP-diacylglycerol--glycerol-3-phosphate 3-phosphatidyltransferase synthesizes phosphatidylglycerophosphate (PGP). Sixth, phosphatidylglycerophosphatase and protein-tyrosine phosphatase dephosphorylates PGP to form phosphatidylglycerol (PG). Last, cardiolipin synthase catalyzes the synthesis of cardiolipin by transferring a phosphatidyl group from a second CDP-diacylglycerol to PG. It requires a divalent metal cation cofactor.

Reactions among these elements
1. Dihydroxyacetone phosphate + NADH => Glycerol 3-phosphate + NAD; catalysed by Glycerol-3-phosphate dehydrogenase [NAD(+)], cytoplasmic (GPD1)
2. Isotetradecanoyl-CoA + Glycerol 3-phosphate => Coenzyme A + LysoPA(i-14:0/0:0); catalysed by Glycerol-3-phosphate acyltransferase (GPAM)

Proteins
Glycerol-3-phosphate dehydrogenase [NAD(+)], cytoplasmic (GPD1, P21695); 1-Acyl-sn-glycerol-3-phosphate acyltransferase epsilon (AGPAT5, Q9NUQ2); Phosphatidate cytidylyltransferase 2 (CDS2, O95674); CDP-diacylglycerol--glycerol-3-phosphate 3-phosphatidyltransferase, mitochondrial (PGS1, Q32NB8); Phosphatidylglycerophosphatase and protein-tyrosine phosphatase 1 (PTPMT1, Q8WUK0); Cardiolipin synthase (CRLS1, Q9UJA2); Glycerol-3-phosphate acyltransferase

Genes in the diagram
GPAM

Metabolites
Coenzyme A; Cytidine monophosphate; Cytidine triphosphate; Dihydroxyacetone phosphate; Eicosanoyl-CoA; Glycerol 3-phosphate; Hydrogen Ion; Isotetradecanoyl-CoA; LysoPA(i-14:0/0:0); NAD; NADH; PG(16:0/16:0); Phosphate; Pyrophosphate; Water

References
PMID 16678169, PMID 21173190, PMID 22409430, PMID 16460752